output_orthofinder_from_UTI89 (PaulineGHG/aucomana): lipid IVA biosynthesis
Organism: an organism or community that the file does not name
5 reactions and 5 genes.

1. UDP-2,3-diacylglucosamine hydrolase
   H2O + UDP-2-N,3-O-bis[(3R)-3-hydroxytetradecanoyl]-α-D-glucosamine => 2 H+ + lipid X (E. coli) + UMP  (cytosol)
   Genes: ECIAI1_0526

2. lipid-A-disaccharide synthase
   lipid X (E. coli) + UDP-2-N,3-O-bis[(3R)-3-hydroxytetradecanoyl]-α-D-glucosamine => H+ + lipid A disaccharide (E. coli) + UDP  (cytosol)
   Genes: ECIAI1_0182

3. tetraacyldisaccharide 4'-kinase
   lipid A disaccharide (E. coli) + ATP => H+ + lipid IVA (E. coli) + ADP  (cytosol)
   Genes: ECIAI1_0956

4. UDP-N-acetylglucosamine acetyltransferase
   UDP-N-acetyl-α-D-glucosamine + a (3R)-3-hydroxytetradecanoyl-[acp] => UDP-3-O-[(3R)-3-hydroxymyristoyl]-N-acetyl-α-D-glucosamine + a soluble [acyl-carrier protein]  (cytosol)
   Genes: ECIAI1_0181

5. UDP-3-O-[3-hydroxymyristoyl] N-acetylglucosamine deacetylase
   UDP-3-O-[(3R)-3-hydroxymyristoyl]-N-acetyl-α-D-glucosamine + H2O => UDP-3-O-(3-hydroxymyristoyl)-α-D-glucosamine + acetate  (cytosol)
   Genes: ECIAI1_0096